Phenylalanine metabolism in Escherichia coli O104 H4 str 11 03943
Subsystem of AGORA2 Escherichia coli O104 H4 str 11 03943, a genome-scale metabolic model of Escherichia coli O104 H4 str 11 03943, version 2.01. It holds 33 reactions and 40 genes.

reaction | equation | compartment | EC | gene rule | PMID
3-hydroxycinnamate hydroxylase | 3-hydroxycinnamic acid + H+ + NADH + O2 -> 2,3-dihydroxicinnamic acid + H2O + NAD+ | cytosol | 1.14.13.- | BAE63_RS16700 | -
2,3-dihydroxycinnamate 1,2-dioxygenase | 2,3-dihydroxicinnamic acid + O2 -> H+ + 2-hydroxy-6-ketononatrienedioate | cytosol | 1.13.11.16 | BAE63_RS16705 | -
2-hydroxy-6-ketononotrienedioate hydrolase | H2O + 2-hydroxy-6-ketononatrienedioate -> Fumarate + H+ + 2-Oxopent-4-enoate | cytosol | 3.7.1.14 | BAE63_RS16710 | -
2-oxopent-4-enoate hydratase | H2O + 2-Oxopent-4-enoate -> 4-Hydroxy-2-oxopentanoate | cytosol | 4.2.1.80 | BAE63_RS16715 or WP_000160720.1 | -
4-hydroxy-2-oxopentanoate aldolase | 4-Hydroxy-2-oxopentanoate -> Acetaldehyde + Pyruvate | cytosol | 4.1.3.39 | (BAE63_RS16725 or WP_001013499.1) or (WP_001013499.1 or BAE63_RS16725) | -
3-(3-hydroxy-phenyl)propionate hydroxylase | 3-(3-hydroxy-phenyl)propionate + H+ + NADH + O2 -> 3-(2,3-Dihydroxyphenyl)propanoate + H2O + NAD+ | cytosol | 1.14.13.- | BAE63_RS16700 | -
2,3-dihydroxypheylpropionate 1,2-dioxygenase | 3-(2,3-Dihydroxyphenyl)propanoate + O2 -> H+ + 2-Hydroxy-6-oxonona-2,4-diene-1,9-dioate | cytosol | 1.13.11.16 | BAE63_RS16705 | -
2-hydroxy-6-ketonona-2,4-dienedioic acid hydrolase | H2O + 2-Hydroxy-6-oxonona-2,4-diene-1,9-dioate -> H+ + 2-Oxopent-4-enoate + Succinate | cytosol | 3.7.1.- | BAE63_RS16710 | -
Cinnamate dioxygenase | trans-Cinnamate + H+ + NADH + O2 -> cis-3-(3-carboxyethenyl)-3,5-cyclohexadiene-1,2-diol + NAD+ | cytosol | 1.14.12.19, 1.14.12.- | BAE63_RS26840 or BAE63_RS26845 | -
2,3-dihydroxycinnamate dehydrogenase | cis-3-(3-carboxyethenyl)-3,5-cyclohexadiene-1,2-diol + NAD+ -> 2,3-dihydroxicinnamic acid + H+ + NADH | cytosol | 1.3.1.87 | BAE63_RS26855 | -
3-deoxy-D-arabino-heptulosonate 7-phosphate synthetase | D-Erythrose 4-phosphate + H2O + Phosphoenolpyruvate -> 2-Dehydro-3-deoxy-D-arabino-heptonate 7-phosphate + phosphate | cytosol | 4.1.2.15 | unknown genes and (BAE63_RS18675 or BAE63_RS15590 or BAE63_RS27185) | -
3-dehydroquinate synthase | 2-Dehydro-3-deoxy-D-arabino-heptonate 7-phosphate -> 3-Dehydroquinate + phosphate | cytosol | 4.2.3.4 | WP_000439846.1 or BAE63_RS05320 | -
3-dehydroquinate dehydratase, irreversible | 3-Dehydroquinate -> 3-Dehydroshikimate + H2O | cytosol | 4.2.1.10 | BAE63_RS15525 | -
shikimate dehydrogenase | 3-Dehydroshikimate + H+ + NADPH <-> NADP+ + Shikimate | cytosol | 1.1.1.25 | BAE63_RS04840 or BAE63_RS15520 or WP_000727834.1 or WP_000451211.1 or WP_000383460.1 | -
shikimate:NAD+ 3-oxidoreductase | NAD+ + Shikimate <-> 3-Dehydroshikimate + H+ + NADH | cytosol | - | WP_000383460.1 | -
shikimate kinase | ATP + Shikimate -> ADP + H+ + Shikimate 5-phosphate | cytosol | 2.7.1.71 | 1240777.3.1094_1.peg | -
3-phosphoshikimate 1-carboxyvinyltransferase | Phosphoenolpyruvate + Shikimate 5-phosphate <-> 5-O-(1-Carboxyvinyl)-3-phosphoshikimate + phosphate | cytosol | 2.5.1.19 | 1240777.3.3965_6.peg | -
chorismate synthase | 5-O-(1-Carboxyvinyl)-3-phosphoshikimate -> chorismate + phosphate | cytosol | 4.2.3.5 | 1240777.3.5115_9.peg | -
chorismate mutase | chorismate -> Prephenate | cytosol | 5.4.99.5 | 1240777.3.3475_10.peg or 1240777.3.5403_10_13.peg or 1240777.3.5404_10_23.peg | -
L-arogenate aminotransferase | L-Arogenate + 2-Oxoglutarate <-> L-glutamate + Prephenate | cytosol | - | BAE63_RS03790 or WP_001297164.1 | -
Phenylalanine Transaminase | 2-Oxoglutarate + L-phenylalanine <-> L-glutamate + keto-phenylpyruvate | cytosol | 2.6.1.1, 2.6.1.42, 2.6.1.5, 2.6.1.57, 2.6.1.58, 2.6.1.9 | 1240777.3.2152_16.peg or 1240777.3.2528_21.peg or 1240777.3.3986_21.peg or 1240777.3.4813_20.peg | -
L-arogenate:2-oxoglutarate aminotransferase | L-Arogenate + Oxaloacetate <-> L-aspartate + Prephenate | cytosol | 2.6.1.57 | 1240777.3.2152_16.peg or 1240777.3.2528_21.peg or 1240777.3.3986_21.peg or 1240777.3.4813_20.peg | -
prephenate dehydratase | H+ + Prephenate -> CO2 + H2O + keto-phenylpyruvate | cytosol | 4.2.1.51 | 1240777.3.5403_10_13.peg | -
L-quinate:NADP+ 3-oxidoreductase | NADP+ + Quinate <-> 3-Dehydroquinate + H+ + NADPH | cytosol | - | WP_000383460.1 | -
Quinate:NAD+ 5-oxidoreductase | NAD+ + Quinate <-> 3-Dehydroquinate + H+ + NADH | cytosol | - | WP_000383460.1 | -
Melilotate 3-monooxygenase | H+ + Melilotate + NADH + O2 -> 3-(2,3-Dihydroxyphenyl)propanoate + H2O + NAD+ | cytosol | 1.14.13.4 | BAE63_RS16700 | -
L-Phenylalanine Carboxy-Lyase | H+ + L-phenylalanine -> CO2 + 2-phenylethanamine | cytosol | 4.1.1.28, 4.1.1.53 | BAE63_RS08865 or WP_001005579.1 | -
Phenylpropanoate Dioxygenase | H+ + NADH + O2 + Phenylpropanoate -> cis-3-(3-carboxyethyl)-3,5-cyclohexadiene-1,2-diol + NAD+ | cytosol | 1.14.12.19 | BAE63_RS26840 or BAE63_RS26845 or (BAE63_RS26850 and BAE63_RS26860) | -
2,3-dihydroxyphenylpropionate dehydrogenase | cis-3-(3-carboxyethyl)-3,5-cyclohexadiene-1,2-diol + NAD+ -> 3-(2,3-Dihydroxyphenyl)propanoate + H+ + NADH | cytosol | 1.3.1.87 | BAE63_RS26855 | -
Phenylacetaldehyde:NAD+ Oxidoreductase Phenylalanine Metabolism Styrene Degradation | H2O + NAD+ + phenylacetaldehyde -> 2 H+ + NADH + phenylacetate | cytosol | 1.2.1.5 | WP_000138619.1 or BAE63_RS10255 | -
Phenylacetate Coenzyme A Ligase | ATP + CoA + phenylacetate -> AMP + phenylacetyl-CoA(4-) + Diphosphate | cytosol | 6.2.1.30 | BAE63_RS10320 | -
predicted multicomponent oxygenase/reductase subunit for phenylacetic acid degradation | H2O + O2 + phenylacetyl-CoA(4-) -> cis-dihydrodiol derivative of phenylacetyl-CoA | cytosol | 1.14.13.149 | - | -
Beta-ketoadipyl-CoA thiolase | CoA + cis-dihydrodiol derivative of phenylacetyl-CoA + H2O -> Acetyl-CoA + 3-hydroxyadipyl-CoA | cytosol | 2.3.1.16 | - | -